One subsystem of SRR9205675.asm1 (Gibbons-Lab/2021_microbiome_course_data), a genome-scale metabolic model of an organism or community that the file does not name: 11 reactions and 4 genes.
The model file names no subsystems; reactions are grouped by the subsystem or pathway that their identifiers have in BiGG, VMH, KEGG or MetaCyc, so a group may be only a fragment of its pathway.

- H+ + 2 NADPH + 2 4 6 Trinitrotoluene -> 4 Hydroxylamino 2 6 dinitrotoluene + H2O + 2 NADP+ in the cytosol. TNT nitroreductase 4 Hydroxylamino 2 6 dinitrotoluene, encoded by k141_123_9 or k141_177_6.
- 4 Hydroxylamino 2 6 dinitrotoluene + 2 4 6 trinitrotoluene Meisenheimer dihydride complex -> N N bis 3 5 dinitrotolyl amine + H2O + Nitrite in the cytosol. 2 4 6 dinitrotoluene meisenheimer dihydrideTNT derived hydroxylamines condensation, spontaneous (no gene).
- N N bis 3 5 dinitrotolyl amine [cytosol] + H+ [periplasm] -> N N bis 3 5 dinitrotolyl amine [extracellular space] + H+ [cytosol]. N N bis 3 5 dinitrotolyl  amine extrusion pump, encoded by k141_0_12 and k141_140_23.
- H+ + 2 NADH + 2 4 6 Trinitrotoluene -> 4 Hydroxylamino 2 6 dinitrotoluene + H2O + 2 NAD+ in the cytosol. TNT nitroreductase 4 Hydroxylamino 2 6 dinitrotoluene, encoded by k141_177_6.
- H+ + 2 NADPH + 2 4 6 Trinitrotoluene -> 2 Hydroxylamino 4 6 dinitrotoluene + H2O + 2 NADP+ in the cytosol. TNT nitroreductase 2 Hydroxylamino 4 6 dinitrotoluene, encoded by k141_177_6.
- 2 Hydroxylamino 4 6 dinitrotoluene + 2 4 6 trinitrotoluene Meisenheimer dihydride complex -> N 2 methyl 3 5 dinitrophenyl 4 methyl 3 5 dinitroaniline + H2O + Nitrite in the cytosol. 2 4 6 dinitrotoluene meisenheimer dihydrideTNT derived hydroxylamines condensation, spontaneous (no gene).
- N 2 methyl 3 5 dinitrophenyl 4 methyl 3 5 dinitroaniline [cytosol] + H+ [periplasm] -> N 2 methyl 3 5 dinitrophenyl 4 methyl 3 5 dinitroaniline [extracellular space] + H+ [cytosol]. N  2 methyl 3 5 dinitrophenyl  4 methyl 3 5 dinitroaniline extrusion pump, encoded by k141_0_12 and k141_140_23.
- H+ + 2 NADH + 2 4 6 Trinitrotoluene -> 2 Hydroxylamino 4 6 dinitrotoluene + H2O + 2 NAD+ in the cytosol. TNT nitroreductase 2 Hydroxylamino 4 6 dinitrotoluene, encoded by k141_177_6.
- H+ + NADPH + 2 2 4 6 Trinitrotoluene -> NADP+ + 2 2 4 6 Trinitrotoluene Meisenheimer monohydride complex in the cytosol. TNT nitroreductase Meisenheimer monohydride complex forming, no gene assigned.
- H+ + NADPH + 2 2 4 6 Trinitrotoluene Meisenheimer monohydride complex -> NADP+ + 2 2 4 6 trinitrotoluene Meisenheimer dihydride complex in the cytosol. TNT nitroreductase Meisenheimer dihydride complex forming, no gene assigned.
- H+ [periplasm] + 2 4 6 Trinitrotoluene [cytosol] -> H+ [cytosol] + 2 4 6 Trinitrotoluene [extracellular space]. 2 4 6 trinitrotoluene extrusion pump, encoded by k141_0_12 and k141_140_23.

Genes: k141_0_12, k141_140_23, k141_123_9, k141_177_6

Subsystem: Xenobiotic tolerance